The Consensus Genome-Scale Metabolic Model of Yeast (hongzhonglu/digital_cell_course): Glycine, serine and threonine metabolism
Organism: Saccharomyces cerevisiae S288C
22 reactions and 19 genes.

reaction | equation | compartment | EC | gene rule | PMID
r_0215: aspartate kinase | ATP + L-aspartate → 4-phospho-L-aspartate + ADP | cytoplasm | 2.7.2.4 | HOM3 | 9315655
r_0219: aspartate-semialdehyde dehydrogenase | 4-phospho-L-aspartate + H+ + NADPH → L-aspartate 4-semialdehyde + NADP(+) + phosphate | cytoplasm | 1.2.1.11 | HOM2 | 2570346
r_0546: homoserine dehydrogenase (NADH) | H+ + L-aspartate 4-semialdehyde + NADH → L-homoserine + NAD | cytoplasm | 1.1.1.3 | HOM6 | 8500624, 11341914
r_0548: homoserine kinase | ATP + L-homoserine → ADP + H+ + O-phospho-L-homoserine | cytoplasm | 2.7.1.39 | THR1 | 8973190
r_1041: threonine synthase | H2O + O-phospho-L-homoserine → L-threonine + phosphate | cytoplasm | 4.2.3.1 | THR4 | 8082795
r_0547: homoserine dehydrogenase (NADP) | H+ + L-aspartate 4-semialdehyde + NADPH → L-homoserine + NADP(+) | cytoplasm | 1.1.1.3 | HOM6 | 8500624
r_0676: L-allo-threonine dehydrogenase | L-allothreonine + NADP(+) ⇌ H+ + L-2-amino-3-oxobutanoate + NADPH | cytoplasm | 1.1.1.381 | ORA1 | 12535615
r_0500: glycine C-acetyltransferase | CoA + L-2-amino-3-oxobutanoate → acetyl-CoA + L-glycine | cytoplasm | - | - | 3086094
r_0502: glycine hydroxymethyltransferase | L-serine + THF ⇌ 5,10-methylenetetrahydrofolate + H2O + L-glycine | cytoplasm | 2.1.2.1 | SHM2 | 8852837
r_1872: L-2-amino-3-oxobutanoate decarboxylation (spontaneous) | H+ + L-2-amino-3-oxobutanoate → aminoacetone + CO2 | cytoplasm | - | - | -
r_0200: Aminoacetone:oxygen oxidoreductase(deaminating)(flavin-containing) | aminoacetone + H2O + oxygen → ammonium + hydrogen peroxide + methylglyoxal | cytoplasm | - | - | 3086094
r_0690: L-serine dehydrogenase | L-serine + NADP(+) → H+ + L-alpha-formylglycine + NADPH | cytoplasm | 1.1.1.381 | ORA1 | 12535615
r_0503: glycine hydroxymethyltransferase | L-serine + THF ⇌ 5,10-methylenetetrahydrofolate + H2O + L-glycine | mitochondrion | 2.1.2.1 | SHM1 | 22672422, 8852837
r_0501: glycine cleavage system | L-glycine + NAD + THF → 5,10-methylenetetrahydrofolate + ammonium + CO2 + NADH | mitochondrion | 1.4.4.2, 1.8.1.4, 2.1.2.10 | GCV3 and GCV1 and LPD1 and GCV2 | -
r_0505: glycine-cleavage complex (lipoamide) | dihydrolipoamide + NAD → H+ + lipoamide + NADH | mitochondrion | 1.2.4.2, 1.4.4.2, 1.8.1.4, 2.1.2.10, 2.3.1.61 | (GCV3 and GCV1 and LPD1 and GCV2) or (KGD2 and LPD1 and KGD1) | -
r_0891: phosphoglycerate dehydrogenase | 3-phosphonato-D-glycerate(3-) + NAD → 3-phospho-hydroxypyruvate + H+ + NADH | cytoplasm | 1.1.1.399, 1.1.1.95 | SER3 or SER33 | 12525494
r_0918: phosphoserine transaminase | 3-phospho-hydroxypyruvate + L-glutamate → 2-oxoglutarate + 3-phospho-serine | cytoplasm | 2.6.1.52 | SER1 | 8017107
r_4570: phosphoglycerate dehydrogenase | NAD + 2-hydroxyglutarate ⇌ 2-oxoglutarate + H+ + NADH | cytoplasm | 1.1.1.95 | SER33 or SER3 | -
r_0917: phosphoserine phosphatase (L-serine) | 3-phospho-serine + H2O → L-serine + phosphate | cytoplasm | 3.1.3.3 | SER2 | 1326413
r_0309: cystathionine beta-synthase | L-homocysteine + L-serine → H2O + L-cystathionine | cytoplasm | 4.2.1.22 | CYS4 | 10766767
r_4344: acid phosphatase / phosphotransferase | H2O + O-phospho-L-threonine → L-threonine + phosphate | cytoplasm | 3.1.3.- | - | -
r_4407: D-O-Phosphoserine phosphohydrolase | H2O + O-phosphonatooxy-D-serine(2-) ⇌ phosphate + D-Serine | cytoplasm | 3.1.3.3 | - | -